m9-EX_glc__D_e10.0Context_Model (extrevaro/e-merlin): genome-scale metabolic model of Escherichia coli str. K-12 substr. MG1655
File m9-EX_glc__D_e10.0Context_Model.xml in the GitHub repository extrevaro/e-merlin.

The model has 1351 reactions, 1805 metabolites and 924 genes. Metabolites by compartment: cytosol 1039, periplasm 442, extracellular space 324.
The model file names no subsystems; reactions are grouped by the subsystem or pathway that their identifiers have in BiGG, VMH, KEGG or MetaCyc, so a group may be only a fragment of its pathway.

Subsystems (reactions, genes):
- Transport, Outer Membrane Porin: 270, 7
- Cofactor and Prosthetic Group Biosynthesis: 166, 150
- Transport, Inner Membrane: 154, 140
- Cell Envelope Biosynthesis: 83, 38
- Alternate Carbon Metabolism: 78, 88
- Nucleotide Salvage Pathway: 77, 43
- Glycerophospholipid metabolism: 70, 16
- Inorganic Ion Transport and Metabolism: 55, 56
- Lipopolysaccharide Biosynthesis / Recycling: 54, 44
- Oxidative Phosphorylation: 34, 84
- Exchange and demand reactions: 26, 0
- Arginine and proline metabolism: 25, 27
- Transport, Outer Membrane: 24, 19
- Purine and Pyrimidine Biosynthesis: 22, 20
- Tyrosine, Tryptophan, and Phenylalanine Metabolism: 19, 23
- Threonine and Lysine Metabolism: 16, 17
- Glycolysis / Gluconeogenesis: 16, 25
- Valine, leucine, and isoleucine metabolism: 15, 14
- Pentose phosphate pathway: 12, 15
- Murein Biosynthesis: 12, 10
- Methionine Metabolism: 10, 13
- Cysteine Metabolism: 10, 22
- Nitrogen metabolism: 10, 16
- Histidine metabolism: 10, 9
- Citric Acid Cycle: 9, 13
- Alanine and Aspartate Metabolism: 9, 12
- Pyruvate metabolism: 7, 19
- Murein Recycling: 7, 10
- Folate Metabolism: 7, 8
- Glycine and Serine Metabolism: 7, 10
- Membrane Lipid Metabolism: 6, 12
- Methylglyoxal Metabolism: 5, 3
- Intracellular demand: 4, 0
- tRNA charging: 4, 5
- Biomass and maintenance functions: 3, 2
- Glutamate metabolism: 3, 4
- Anaplerotic Reactions: 3, 4
- ROS Detoxification: 2, 4
- Glyoxylate Metabolism: 2, 2
- Sulfite metabolism: 1, 1
- Iron uptake and metabolism: 1, 3
- Butanoate metabolism: 1, 2
- Reactions with no subsystem: 1, 4
- Cofactor and Prosthetic Group Metabolism: 1, 4

Biomass reaction E. coli biomass objective function (iJO1366) - WT - with 53.95 GAM estimate: 0.000223 10-Formyltetrahydrofolate [cytosol] + 0.000223 2-Demethylmenaquinol 8 [cytosol] + 2.5e-05 [2Fe-2S] iron-sulfur cluster [cytosol] + 0.000248 [4Fe-4S] iron-sulfur cluster [cytosol] + 0.000223 5-Methyltetrahydrofolate [cytosol] + 0.000279 Acetyl-CoA [cytosol] + 0.000223 Adenosylcobalamin [cytosol] + 0.499149 L-Alanine [cytosol] + 0.000223 S-Adenosyl-L-methionine [cytosol] + 0.28742 L-Arginine [cytosol] + 0.234232 L-Asparagine [cytosol] + 0.234232 L-Aspartate [cytosol] + 54.12 ATP C10H12N5O13P3 [cytosol] + 0.000116 Bis-molybdopterin guanine dinucleotide [cytosol] + 2e-06 Biotin [cytosol] + 0.004952 Calcium [cytosol] + 0.000223 Chorismate [cytosol] + 0.004952 Chloride [cytosol] + 0.002944 Cardiolipin (tetrahexadecanoyl, n-C16:0) [periplasm] + 0.00229 Cardiolipin (tetrahexadec-9-enoyl, n-C16:1) [periplasm] + 0.00118 Cardiolipin (tetraoctadec-11-enoyl, n-C18:1) [periplasm] + 0.000168 Coenzyme A [cytosol] + 2.4e-05 Co2+ [cytosol] + 0.008151 Core oligosaccharide lipid A [extracellular space] + 0.129799 CTP C9H12N3O14P3 [cytosol] + 0.000674 Copper [cytosol] + 0.088988 L-Cysteine [cytosol] + 0.024805 DATP C10H12N5O12P3 [cytosol] + 0.025612 DCTP C9H12N3O13P3 [cytosol] + 0.025612 DGTP C10H12N5O13P3 [cytosol] + 0.024805 DTTP C10H13N2O14P3 [cytosol] + 0.000223 Enterochelin [cytosol] + 0.000223 Flavin adenine dinucleotide oxidized [cytosol] + 0.006388 Fe2+ [cytosol] + 0.007428 Iron (Fe3+) [cytosol] + 0.255712 L-Glutamine [cytosol] + 0.255712 L-Glutamate [cytosol] + 0.595297 Glycine [cytosol] + 0.154187 Glycogen C6H10O5 [cytosol] + 0.000223 Reduced glutathione [cytosol] + 0.209121 GTP C10H12N5O14P3 [cytosol] + 48.7529 H2O [cytosol] + 0.000223 Heme O C49H56FeN4O5 [cytosol] + 0.092056 L-Histidine [cytosol] + 0.282306 L-Isoleucine [cytosol] + 0.18569 Potassium [cytosol] + 0.437778 L-Leucine [cytosol] + 3e-06 Lipoate (protein bound) [cytosol] + 0.333448 L-Lysine [cytosol] + 3.1e-05 Malonyl CoA C24H33N7O19P3S [cytosol] + 0.149336 L-Methionine [cytosol] + 0.008253 Magnesium [cytosol] + 0.000223 5,10-Methylenetetrahydrofolate [cytosol] + 0.000658 Manganese [cytosol] + 7e-06 Molybdate [cytosol] + 7e-06 Molybdopterin cytosine dinucleotide [cytosol] + 7e-06 Molybdopterin guanine dinucleotide [cytosol] + 0.000223 Menaquinol 8 [cytosol] + 0.001345 Two linked disacharide tripeptide murein units (uncrosslinked, middle of chain) [periplasm] + 0.000605 Two disacharide linked murein units, tripeptide crosslinked tetrapeptide (A2pm->D-ala) (middle of chain) [periplasm] + 0.005381 Two linked disacharide tetrapeptide murein units (uncrosslinked, middle of chain) [periplasm] + 0.005448 Two disacharide linked murein units, tetrapeptide corsslinked tetrapeptide (A2pm->D-ala) (middle of chain) [periplasm] + 0.000673 Three disacharide linked murein units (tetrapeptide crosslinked tetrapeptide (A2pm->D-ala) & tetrapeptide corsslinked tetrapeptide (A2pm->D-ala)) (middle of chain) [periplasm] + 0.001787 Nicotinamide adenine dinucleotide [cytosol] + 4.5e-05 Nicotinamide adenine dinucleotide - reduced [cytosol] + 0.000112 Nicotinamide adenine dinucleotide phosphate [cytosol] + 0.000335 Nicotinamide adenine dinucleotide phosphate - reduced [cytosol] + 0.012379 Ammonium [cytosol] + 0.000307 Nickel [cytosol] + 0.012366 Phosphatidylethanolamine (dihexadecanoyl, n-C16:0) [cytosol] + 0.031798 Phosphatidylethanolamine (dihexadecanoyl, n-C16:0) [periplasm] + 0.009618 Phosphatidylethanolamine (dihexadec-9enoyl, n-C16:1) [cytosol] + 0.024732 Phosphatidylethanolamine (dihexadec-9enoyl, n-C16:1) [periplasm] + 0.004957 Phosphatidylethanolamine (dioctadec-11-enoyl, n-C18:1) [cytosol] + 0.012747 Phosphatidylethanolamine (dioctadec-11-enoyl, n-C18:1) [periplasm] + 0.005707 Phosphatidylglycerol (dihexadecanoyl, n-C16:0) [cytosol] + 0.004892 Phosphatidylglycerol (dihexadecanoyl, n-C16:0) [periplasm] + 0.004439 Phosphatidylglycerol (dihexadec-9-enoyl, n-C16:1) [cytosol] + 0.003805 Phosphatidylglycerol (dihexadec-9-enoyl, n-C16:1) [periplasm] + 0.002288 Phosphatidylglycerol (dioctadec-11-enoyl, n-C18:1) [cytosol] + 0.001961 Phosphatidylglycerol (dioctadec-11-enoyl, n-C18:1) [periplasm] + 0.180021 L-Phenylalanine [cytosol] + 0.000223 Protoheme C34H30FeN4O4 [cytosol] + 0.214798 L-Proline [cytosol] + 0.03327 Putrescine [cytosol] + 0.000223 Pyridoxal 5'-phosphate [cytosol] + 0.000223 Ubiquinol-8 [cytosol] + 0.000223 Riboflavin C17H20N4O6 [cytosol] + 0.209684 L-Serine [cytosol] + 0.000223 Siroheme C42H36FeN4O16 [cytosol] + 0.004126 Sulfate [cytosol] + 0.006744 Spermidine [cytosol] + 9.8e-05 Succinyl-CoA [cytosol] + 0.000223 5,6,7,8-Tetrahydrofolate [cytosol] + 0.000223 Thiamine diphosphate [cytosol] + 0.246506 L-Threonine [cytosol] + 0.055234 L-Tryptophan [cytosol] + 0.133993 L-Tyrosine [cytosol] + 5.5e-05 Undecaprenyl diphosphate [cytosol] + 0.140101 UTP C9H11N2O15P3 [cytosol] + 0.411184 L-Valine [cytosol] + 0.000324 Zinc [cytosol] => 53.95 ADP C10H12N5O10P2 [cytosol] + 53.95 H+ [cytosol] + 53.9459 Phosphate [cytosol] + 0.749831 Diphosphate [cytosol]